Arginine and proline metabolism in an organism or community that the file does not name
Subsystem of sve_target_model_sco_complete (kaist-sbml/gem), a genome-scale metabolic model of an organism or community that the file does not name. It holds 16 reactions and 24 genes.

reaction | equation | compartment | EC | gene rule | PMID
R00552: L-Arginine iminohydrolase | H2O + L-Arginine <-> L-Citrulline + Ammonium | cytoplasm | - | SVEN_RS09635 | -
R01255: proline racemase | D-proline zwitterion <-> L-Proline | cytoplasm | - | SVEN_RS35315 | -
R00671: L-ornithine ammonia-lyase (cyclizing; L-proline-forming) | L-Ornithine <-> L-Proline + Ammonium | cytoplasm | - | SVEN_RS31040 or SVEN_RS35320 | -
R00135: rxn05776 | H2O <-> L-Proline + a peptide | cytoplasm | - | SVEN_RS18780 | -
R00005: urea-1-carboxylate amidohydrolase | urea-1-carboxylate + H2O + 3 H+ <-> 2 CO2 + 2 Ammonium | cytoplasm | - | SVEN_RS04855 or SVEN_RS04860 | -
R05052: L-erythro-4-hydroxyglutamate:2-oxoglutarate aminotransferase | 2-Oxoglutarate + L-erythro-4-Hydroxyglutamate <-> (4R)-4-Hydroxy-2-oxoglutarate + L-Glutamate | cytoplasm | - | SVEN_RS30970 or SVEN_RS17385 or SVEN_RS01590 or SVEN_RS22365 or SVEN_RS09190 or SVEN_RS04905 | -
R03180: 4-Guanidinobutanamide amidohydrolase | 4-guanidiniumylbutanamide(1+) + H2O <-> 4-guanidinobutanoic acid zwitterion + Ammonium | cytoplasm | - | SVEN_RS28565 | -
R01154: acetyl-CoA:putrescine N-acetyltransferase | H+ + Coenzyme A + N-acetylputrescinium <-> Acetyl-CoA + Putrescine | cytoplasm | - | SVEN_RS15430 | -
R02894: D-Proline:oxygen oxidoreductase | D-proline zwitterion + O2 <-> 1-pyrroline-2-carboxylic acid + Hydrogen peroxide | cytoplasm | - | SVEN_RS35350 | -
R00669: N2-Acetyl-L-ornithine amidohydrolase | H2O + N2-Acetyl-L-ornithine <-> Acetate + L-Ornithine | cytoplasm | - | SVEN_RS33060 or SVEN_RS24005 or SVEN_RS03130 or SVEN_RS03420 | -
R02922: Creatinine iminohydrolase | creatinine + H2O + H+ <-> Ammonium + N-Methylhydantoin | cytoplasm | - | SVEN_RS35060 | -
R05050: N4-Acetylaminobutanal:NAD+ oxidoreductase | 2 H+ + Nicotinamide adenine dinucleotide - reduced + 4-acetamidobutanoate <-> 4-acetamidobutanal + Nicotinamide adenine dinucleotide + H2O | cytoplasm | - | SVEN_RS17835 | -
R00566: L-arginine carboxy-lyase (agmatine-forming) | H+ + L-Arginine <-> Agmatine + CO2 | cytoplasm | - | SVEN_RS20725 | -
R04221: cis-4-Hydroxy-D-proline:oxygen oxidoreductase (deaminating) | H+ + Hydrogen peroxide + 1-Pyrroline-4-hydroxy-2-carboxylate <-> O2 + cis-4-Hydroxy-D-proline | cytoplasm | - | SVEN_RS35350 | -
R03296: trans-4-Hydroxy-L-proline 2-epimerase | cis-4-Hydroxy-D-proline <-> trans-4-Hydroxy-L-proline | cytoplasm | - | SVEN_RS35370 | -
R01986: 4-Aminobutyraldehyde:NAD+ oxidoreductase | 4-Aminobutanal + H2O + Nicotinamide adenine dinucleotide phosphate <-> 2 H+ + Nicotinamide adenine dinucleotide phosphate - reduced + 4-Aminobutanoate | cytoplasm | - | SVEN_RS17835 | -

Genes: SVEN_RS09635, SVEN_RS31040, SVEN_RS35320, SVEN_RS35315, SVEN_RS35370, SVEN_RS18780, SVEN_RS04855, SVEN_RS04860, SVEN_RS30970, SVEN_RS17385, SVEN_RS01590, SVEN_RS22365, SVEN_RS09190, SVEN_RS04905, SVEN_RS28565, SVEN_RS15430, SVEN_RS35350, SVEN_RS33060, SVEN_RS24005, SVEN_RS03130, SVEN_RS03420, SVEN_RS35060, SVEN_RS17835, SVEN_RS20725